aromatic biogenic amine degradation (bacteria) in an organism or community that the file does not name
Subsystem of GCA_900200035.1 (dienerlab/2026_strain_course), a genome-scale metabolic model of an organism or community that the file does not name. It holds 44 reactions and 20 genes.

- H2O + NADP + 2,5-Dioxopentanoate <=> 2 H+ + NADPH + 2-Oxoglutarate in the cytosol. 2,5-dioxopentanoate:NADP+ 5-oxidoreductase (EC 1.2.1.3), encoded by FZTC01000010_1_132 or FZTC01000010_1_88 or FZTC01000012_1_65 or FZTC01000014_1_61 or FZTC01000014_1_76 or FZTC01000015_1_42 or FZTC01000015_1_516 or FZTC01000017_1_115 or FZTC01000019_1_121 or FZTC01000019_1_164 or FZTC01000019_1_171 or FZTC01000019_1_464 or FZTC01000019_1_53 or FZTC01000019_1_787.
- H2O + NAD + Acetaldehyde => 2 H+ + NADH + Acetate in the cytosol. Acetaldehyde:NAD+ oxidoreductase (EC 1.2.1.3), encoded by FZTC01000010_1_132 or FZTC01000010_1_88 or FZTC01000012_1_65 or FZTC01000014_1_61 or FZTC01000014_1_76 or FZTC01000015_1_42 or FZTC01000015_1_516 or FZTC01000017_1_115 or FZTC01000019_1_121 or FZTC01000019_1_164 or FZTC01000019_1_171 or FZTC01000019_1_464 or FZTC01000019_1_53 or FZTC01000019_1_787.
- 2 H+ + NADH + beta-Alanine <=> H2O + NAD + 3-Aminopropanal in the cytosol. 3-aminopropanal:NAD+ oxidoreductase (EC 1.2.1.3), encoded by FZTC01000010_1_132 or FZTC01000010_1_88 or FZTC01000012_1_65 or FZTC01000014_1_61 or FZTC01000014_1_76 or FZTC01000015_1_42 or FZTC01000015_1_516 or FZTC01000017_1_115 or FZTC01000019_1_121 or FZTC01000019_1_164 or FZTC01000019_1_171 or FZTC01000019_1_464 or FZTC01000019_1_53 or FZTC01000019_1_787.
- H2O + NAD + D-Glyceraldehyde => 2 H+ + NADH + Glycerate in the cytosol. D-Glyceraldehyde:NAD+ oxidoreductase (EC 1.2.1.3), encoded by FZTC01000010_1_132 or FZTC01000010_1_88 or FZTC01000012_1_65 or FZTC01000014_1_61 or FZTC01000014_1_76 or FZTC01000015_1_42 or FZTC01000015_1_516 or FZTC01000017_1_115 or FZTC01000019_1_121 or FZTC01000019_1_164 or FZTC01000019_1_171 or FZTC01000019_1_464 or FZTC01000019_1_53 or FZTC01000019_1_787.
- H2O + NADP + 4-Aminobutanal => 2 H+ + NADPH + GABA in the cytosol. 4-Aminobutyraldehyde:NAD+ oxidoreductase (EC 1.2.1.3), encoded by FZTC01000010_1_132 or FZTC01000010_1_88 or FZTC01000012_1_65 or FZTC01000014_1_61 or FZTC01000014_1_76 or FZTC01000015_1_42 or FZTC01000015_1_516 or FZTC01000017_1_115 or FZTC01000019_1_121 or FZTC01000019_1_164 or FZTC01000019_1_171 or FZTC01000019_1_464 or FZTC01000019_1_53 or FZTC01000019_1_787.
- H2O + O2 + Tryptamine => NH3 + H2O2 + Indoleacetaldehyde in the cytosol. Tryptamine:oxygen oxidoreductase(deaminating)(flavin-containing) (EC 1.4.3.21, 1.4.3.4), encoded by FZTC01000019_1_8 or FZTC01000019_1_96 or FZTC01000021_1_63 or FZTC01000022_1_210.
- H2O + NAD + Indoleacetaldehyde <=> 2 H+ + NADH + Indoleacetate in the cytosol. Indole-3-acetaldehyde:NAD+ oxidoreductase (EC 1.2.1.3), encoded by FZTC01000010_1_132 or FZTC01000010_1_88 or FZTC01000012_1_65 or FZTC01000014_1_61 or FZTC01000014_1_76 or FZTC01000015_1_42 or FZTC01000015_1_516 or FZTC01000017_1_115 or FZTC01000019_1_121 or FZTC01000019_1_164 or FZTC01000019_1_171 or FZTC01000019_1_464 or FZTC01000019_1_53 or FZTC01000019_1_787.
- H2O + O2 + Tyramine => NH3 + H2O2 + 4-Hydroxyphenylacetaldehyde in the cytosol. Tyramine:oxygen oxidoreductase(deaminating)(flavin-containing) (EC 1.4.3.21, 1.4.3.4), encoded by FZTC01000019_1_8 or FZTC01000019_1_96 or FZTC01000021_1_63 or FZTC01000022_1_210.
- H2O + NAD + 4-Hydroxyphenylacetaldehyde <=> 2 H+ + NADH + 4-Hydroxyphenylacetate in the cytosol. 4-Hydroxyphenylacetaldehyde:NAD+ oxidoreductase (EC 1.2.1.5), encoded by FZTC01000014_1_76 or FZTC01000015_1_42 or FZTC01000015_1_516 or FZTC01000017_1_115 or FZTC01000019_1_121 or FZTC01000019_1_171 or FZTC01000019_1_464 or FZTC01000019_1_53.
- H+ + O2 + NADH + 4-Hydroxyphenylacetate => H2O + NAD + Homoprotocatechuate in the cytosol. 4-hydroxyphenylacetate,NADH:oxygen oxidoreductase (3-hydroxylating) (EC 1.14.14.9), encoded by FZTC01000014_1_68 or FZTC01000019_1_443.
- H2O + NAD + Protocatechuatealdehyde <=> 2 H+ + NADH + Homoprotocatechuate in the cytosol. 3,4-Dihydroxyphenylacetaldehyde:NAD+ oxidoreductase (EC 1.2.1.3), encoded by FZTC01000010_1_132 or FZTC01000010_1_88 or FZTC01000012_1_65 or FZTC01000014_1_61 or FZTC01000014_1_76 or FZTC01000015_1_42 or FZTC01000015_1_516 or FZTC01000017_1_115 or FZTC01000019_1_121 or FZTC01000019_1_164 or FZTC01000019_1_171 or FZTC01000019_1_464 or FZTC01000019_1_53 or FZTC01000019_1_787.
- H2O + O2 + Aminoacetone => NH3 + H2O2 + 2-Oxopropanal in the cytosol. Aminoacetone:oxygen oxidoreductase(deaminating)(flavin-containing) (EC 1.4.3.21, 1.4.3.4), encoded by FZTC01000019_1_8 or FZTC01000019_1_96 or FZTC01000021_1_63 or FZTC01000022_1_210.
- H2O + O2 + Arterenol => NH3 + H2O2 + 3,4-Dihydroxymandelaldehyde in the cytosol. 4-[(1R)-2-Amino-1-hydroxyethyl]-1,2-benzenediol:oxygen oxidoreductase(deaminating)(flavin-containing) (EC 1.4.3.21, 1.4.3.4), encoded by FZTC01000019_1_8 or FZTC01000019_1_96 or FZTC01000021_1_63 or FZTC01000022_1_210.
- H2O + NAD + 3,4-Dihydroxymandelaldehyde <=> 2 H+ + NADH + Dihydroxymandelic acid in the cytosol. 3,4-Dihydroxymandelaldehyde:NAD+ oxidoreductase (EC 1.2.1.3), encoded by FZTC01000010_1_132 or FZTC01000010_1_88 or FZTC01000012_1_65 or FZTC01000014_1_61 or FZTC01000014_1_76 or FZTC01000015_1_42 or FZTC01000015_1_516 or FZTC01000017_1_115 or FZTC01000019_1_121 or FZTC01000019_1_164 or FZTC01000019_1_171 or FZTC01000019_1_464 or FZTC01000019_1_53 or FZTC01000019_1_787.
- H2O + NAD + 4-Aminobutanal => 2 H+ + NADH + GABA in the cytosol. 4-aminobutanal:NAD+ 1-oxidoreductase (EC 1.2.1.3), encoded by FZTC01000010_1_132 or FZTC01000010_1_88 or FZTC01000012_1_65 or FZTC01000014_1_61 or FZTC01000014_1_76 or FZTC01000015_1_42 or FZTC01000015_1_516 or FZTC01000017_1_115 or FZTC01000019_1_121 or FZTC01000019_1_164 or FZTC01000019_1_171 or FZTC01000019_1_464 or FZTC01000019_1_53 or FZTC01000019_1_787.
- H2O + O2 + Phenethylamine => NH3 + H2O2 + alpha-Tolualdehyde in the cytosol. Phenethylamine:oxygen oxidoreductase (deaminating) (EC 1.4.3.21, 1.4.3.4), encoded by FZTC01000019_1_8 or FZTC01000019_1_96 or FZTC01000021_1_63 or FZTC01000022_1_210.
- H2O + O2 + Serotonin => NH3 + H2O2 + 5-Hydroxyindoleacetaldehyde in the cytosol. 5-Hydroxytryptamine:oxygen oxidoreductase(deaminating)(flavin-containing) (EC 1.4.3.21, 1.4.3.4), encoded by FZTC01000019_1_8 or FZTC01000019_1_96 or FZTC01000021_1_63 or FZTC01000022_1_210.
- H2O + NAD + 5-Hydroxyindoleacetaldehyde <=> 2 H+ + NADH + 5-Hydroxyindoleacetate in the cytosol. 5-Hydroxyindoleacetaldehyde:NAD+ oxidoreductase (EC 1.2.1.3), encoded by FZTC01000010_1_132 or FZTC01000010_1_88 or FZTC01000012_1_65 or FZTC01000014_1_61 or FZTC01000014_1_76 or FZTC01000015_1_42 or FZTC01000015_1_516 or FZTC01000017_1_115 or FZTC01000019_1_121 or FZTC01000019_1_164 or FZTC01000019_1_171 or FZTC01000019_1_464 or FZTC01000019_1_53 or FZTC01000019_1_787.
- H2O + O2 + L-Adrenaline => H2O2 + 3,4-Dihydroxymandelaldehyde + Methanamine in the cytosol. 4-[(1R)-1-Hydroxy-2-(methylamino)ethyl]-1,2-benzenediol:oxygen oxidoreductase(deaminating)(flavin-containing) (EC 1.4.3.21, 1.4.3.4), encoded by FZTC01000019_1_8 or FZTC01000019_1_96 or FZTC01000021_1_63 or FZTC01000022_1_210.
- H2O + NAD + 2-Propyn-1-al <=> 2 H+ + NADH + Propynoate in the cytosol. 2-Propyn-1-al:NAD+ oxidoreductase (EC 1.2.1.3), encoded by FZTC01000010_1_132 or FZTC01000010_1_88 or FZTC01000012_1_65 or FZTC01000014_1_61 or FZTC01000014_1_76 or FZTC01000015_1_42 or FZTC01000015_1_516 or FZTC01000017_1_115 or FZTC01000019_1_121 or FZTC01000019_1_164 or FZTC01000019_1_171 or FZTC01000019_1_464 or FZTC01000019_1_53 or FZTC01000019_1_787.
- 2 H2O + NAD + Glucurone => 3 H+ + NADH + D-Glucarate in the cytosol. D-Glucuronolactone:NAD+ oxidoreductase (EC 1.2.1.3), encoded by FZTC01000010_1_132 or FZTC01000010_1_88 or FZTC01000012_1_65 or FZTC01000014_1_61 or FZTC01000014_1_76 or FZTC01000015_1_42 or FZTC01000015_1_516 or FZTC01000017_1_115 or FZTC01000019_1_121 or FZTC01000019_1_164 or FZTC01000019_1_171 or FZTC01000019_1_464 or FZTC01000019_1_53 or FZTC01000019_1_787.
- H2O + NAD + 4-Trimethylammoniobutanal <=> 2 H+ + NADH + gamma-butyrobetaine in the cytosol. 4-Trimethylammoniobutanal:NAD+ 1-oxidoreductase (EC 1.2.1.3), encoded by FZTC01000010_1_132 or FZTC01000010_1_88 or FZTC01000012_1_65 or FZTC01000014_1_61 or FZTC01000014_1_76 or FZTC01000015_1_42 or FZTC01000015_1_516 or FZTC01000017_1_115 or FZTC01000019_1_121 or FZTC01000019_1_164 or FZTC01000019_1_171 or FZTC01000019_1_464 or FZTC01000019_1_53 or FZTC01000019_1_787.
- H+ + O2 + NADH + 3-Hydroxyphenylacetate => H2O + NAD + Homoprotocatechuate in the cytosol. 3-Hydroxyphenylacetate,NADH:oxygen oxidoreductase (3-hydroxylating) (EC 1.14.14.9), encoded by FZTC01000014_1_68 or FZTC01000019_1_443.
- H2O + NAD + 3-Oxo-2-methylpropanoate <=> 2 H+ + NADH + Methylmalonate in the cytosol. (S)-Methylmalonate semialdehyde:NAD+ oxidoreductase (EC 1.2.1.3), encoded by FZTC01000010_1_132 or FZTC01000010_1_88 or FZTC01000012_1_65 or FZTC01000014_1_61 or FZTC01000014_1_76 or FZTC01000015_1_42 or FZTC01000015_1_516 or FZTC01000017_1_115 or FZTC01000019_1_121 or FZTC01000019_1_164 or FZTC01000019_1_171 or FZTC01000019_1_464 or FZTC01000019_1_53 or FZTC01000019_1_787.
- H2O + O2 + N-Acetylputrescine => NH3 + H2O2 + N4-Acetylaminobutanal in the cytosol. N-Acetylputrescine:oxygen oxidoreductase(deaminating)(flavin-containing) (EC 1.4.3.21, 1.4.3.4), encoded by FZTC01000019_1_8 or FZTC01000019_1_96 or FZTC01000021_1_63 or FZTC01000022_1_210.
- H2O + NAD + N4-Acetylaminobutanal <=> 2 H+ + NADH + 4-Acetamidobutanoate in the cytosol. N4-Acetylaminobutanal:NAD+ oxidoreductase (EC 1.2.1.3), encoded by FZTC01000010_1_132 or FZTC01000010_1_88 or FZTC01000012_1_65 or FZTC01000014_1_61 or FZTC01000014_1_76 or FZTC01000015_1_42 or FZTC01000015_1_516 or FZTC01000017_1_115 or FZTC01000019_1_121 or FZTC01000019_1_164 or FZTC01000019_1_171 or FZTC01000019_1_464 or FZTC01000019_1_53 or FZTC01000019_1_787.
- H2O + NAD + Imidazole acetaldehyde <=> 2 H+ + NADH + 4-Imidazoleacetate in the cytosol. Imidazole acetaldehyde:NAD+ oxidoreductase (EC 1.2.1.3), encoded by FZTC01000010_1_132 or FZTC01000010_1_88 or FZTC01000012_1_65 or FZTC01000014_1_61 or FZTC01000014_1_76 or FZTC01000015_1_42 or FZTC01000015_1_516 or FZTC01000017_1_115 or FZTC01000019_1_121 or FZTC01000019_1_164 or FZTC01000019_1_171 or FZTC01000019_1_464 or FZTC01000019_1_53 or FZTC01000019_1_787.
- H2O + O2 + Dopamine => NH3 + H2O2 + Protocatechuatealdehyde in the cytosol. 4-(2-Aminoethyl)-1,2-benzenediol:oxygen oxidoreductase(deaminating)(flavin-containing) (EC 1.4.3.21, 1.4.3.4), encoded by FZTC01000019_1_8 or FZTC01000019_1_96 or FZTC01000021_1_63 or FZTC01000022_1_210.
- H2O + NAD + 3alpha,7alpha-Dihydroxy-5beta-cholestan-26-al <=> 2 H+ + NADH + 3alpha,7alpha-Dihydroxy-5beta-cholestanate in the cytosol. 3alpha,7alpha-Dihydroxy-5beta-cholestan-26-al:NAD+ oxidoreductase (EC 1.2.1.3), encoded by FZTC01000010_1_132 or FZTC01000010_1_88 or FZTC01000012_1_65 or FZTC01000014_1_61 or FZTC01000014_1_76 or FZTC01000015_1_42 or FZTC01000015_1_516 or FZTC01000017_1_115 or FZTC01000019_1_121 or FZTC01000019_1_164 or FZTC01000019_1_171 or FZTC01000019_1_464 or FZTC01000019_1_53 or FZTC01000019_1_787.
- H2O + O2 + 3-Methylhistamine => NH3 + H2O2 + Methylimidazoleacetaldehyde in the cytosol. N-Methylhistamine:oxygen oxidoreductase (deaminating) (copper-containing) (EC 1.4.3.21, 1.4.3.4), encoded by FZTC01000019_1_8 or FZTC01000019_1_96 or FZTC01000021_1_63 or FZTC01000022_1_210.
- H2O + O2 + 3-Methoxytyramine => NH3 + H2O2 + 3-Methoxy-4-hydroxyphenylacetaldehyde in the cytosol. 3-Methoxytyramine:oxygen oxidoreductase (deaminating) (copper-containing) (EC 1.4.3.21, 1.4.3.4), encoded by FZTC01000019_1_8 or FZTC01000019_1_96 or FZTC01000021_1_63 or FZTC01000022_1_210.
- H2O + O2 + L-Normetanephrine => NH3 + H2O2 + 3-Methoxy-4-hydroxyphenylglycolaldehyde in the cytosol. L-Normetanephrine:oxygen oxidoreductase (deaminating) (copper-containing) (EC 1.4.3.21, 1.4.3.4), encoded by FZTC01000019_1_8 or FZTC01000019_1_96 or FZTC01000021_1_63 or FZTC01000022_1_210.
- H2O + NAD + 3-Methoxy-4-hydroxyphenylglycolaldehyde <=> 2 H+ + NADH + Vanillylmandelic acid in the cytosol. 3-Methoxy-4-hydroxyphenylglycolaldehyde:NAD+ oxidoreductase (EC 1.2.1.3), encoded by FZTC01000010_1_132 or FZTC01000010_1_88 or FZTC01000012_1_65 or FZTC01000014_1_61 or FZTC01000014_1_76 or FZTC01000015_1_42 or FZTC01000015_1_516 or FZTC01000017_1_115 or FZTC01000019_1_121 or FZTC01000019_1_164 or FZTC01000019_1_171 or FZTC01000019_1_464 or FZTC01000019_1_53 or FZTC01000019_1_787.
- H2O + O2 + L-Metanephrine => H2O2 + Methanamine + 3-Methoxy-4-hydroxyphenylglycolaldehyde in the cytosol. L-Metanephrine:oxygen oxidoreductase (deaminating) (flavin-containing) (EC 1.4.3.21, 1.4.3.4), encoded by FZTC01000019_1_8 or FZTC01000019_1_96 or FZTC01000021_1_63 or FZTC01000022_1_210.
- O2 + 3-Hydroxykynurenamine => NH3 + H2O2 + Quinoline-4,8-diol in the cytosol. 3-Hydroxykynurenamine:oxygen oxidoreductase(deaminating)(flavin-containing) (EC 1.4.3.21, 1.4.3.4), encoded by FZTC01000019_1_8 or FZTC01000019_1_96 or FZTC01000021_1_63 or FZTC01000022_1_210.
- O2 + 5-Hydroxykynurenamine => NH3 + H2O2 + Quinoline-4,6-diol in the cytosol. 5-Hydroxykynurenamine:oxygen oxidoreductase(deaminating)(flavin-containing) (EC 1.4.3.21, 1.4.3.4), encoded by FZTC01000019_1_8 or FZTC01000019_1_96 or FZTC01000021_1_63 or FZTC01000022_1_210.
- H2O + NAD + 2-Chloroethanal <=> 2 H+ + NADH + Chloroacetic acid in the cytosol. Chloroacetaldehyde:NAD+ oxidoreductase (EC 1.2.1.3), encoded by FZTC01000012_1_65 or FZTC01000014_1_61 or FZTC01000014_1_76 or FZTC01000015_1_42 or FZTC01000015_1_516 or FZTC01000017_1_115 or FZTC01000019_1_121 or FZTC01000019_1_164 or FZTC01000019_1_464 or FZTC01000019_1_53 or FZTC01000019_1_787.
- H2O + NAD + Perillaldehyde <=> 2 H+ + NADH + Perillic acid in the cytosol. Aldehyde:NAD+ oxidoreductase (EC 1.2.1.3), encoded by FZTC01000010_1_132 or FZTC01000010_1_88 or FZTC01000012_1_65 or FZTC01000014_1_61 or FZTC01000014_1_76 or FZTC01000015_1_42 or FZTC01000015_1_516 or FZTC01000017_1_115 or FZTC01000019_1_121 or FZTC01000019_1_164 or FZTC01000019_1_171 or FZTC01000019_1_464 or FZTC01000019_1_53 or FZTC01000019_1_787.
- H2O + NAD + octanal <=> 2 H+ + NADH + octanoate in the cytosol. 1-octanal dehydrogenase (NAD+) (EC 1.2.1.3), encoded by FZTC01000010_1_132 or FZTC01000010_1_88 or FZTC01000012_1_65 or FZTC01000014_1_61 or FZTC01000014_1_76 or FZTC01000015_1_42 or FZTC01000015_1_516 or FZTC01000017_1_115 or FZTC01000019_1_121 or FZTC01000019_1_164 or FZTC01000019_1_171 or FZTC01000019_1_464 or FZTC01000019_1_53 or FZTC01000019_1_787.
- H2O + NAD + 1-Octanal <=> 2 H+ + NADH + octanoate in the cytosol. fatty aldehyde dehydrogenase (EC 1.2.1.3), encoded by FZTC01000010_1_132 or FZTC01000010_1_88 or FZTC01000012_1_65 or FZTC01000014_1_61 or FZTC01000014_1_76 or FZTC01000015_1_42 or FZTC01000015_1_516 or FZTC01000017_1_115 or FZTC01000019_1_121 or FZTC01000019_1_164 or FZTC01000019_1_171 or FZTC01000019_1_464 or FZTC01000019_1_53 or FZTC01000019_1_787.
- H2O + O2 + Didemethylcitalopram => NH3 + H2O2 + Citalopram aldehyde in the cytosol. didemethylcitalopram:oxygen oxidoreductase(deaminating)(flavin-containing) (EC 1.4.3.21, 1.4.3.4), encoded by FZTC01000019_1_8 or FZTC01000019_1_96 or FZTC01000021_1_63 or FZTC01000022_1_210.
- H2O + O2 + Citalopram => H2O2 + Citalopram aldehyde + (CH3)2NH in the cytosol. Citalopram:oxygen oxidoreductase(deaminating)(flavin-containing) (EC 1.4.3.21, 1.4.3.4), encoded by FZTC01000019_1_8 or FZTC01000019_1_96 or FZTC01000021_1_63 or FZTC01000022_1_210.
- H2O + O2 + Demethylcitalopram => H2O2 + Methanamine + Citalopram aldehyde in the cytosol. Demethylcitalopram:oxygen oxidoreductase(deaminating)(flavin-containing) (EC 1.4.3.21, 1.4.3.4), encoded by FZTC01000019_1_8 or FZTC01000019_1_96 or FZTC01000021_1_63 or FZTC01000022_1_210.
- H2O + NAD + 3-Butyn-1-al <=> 2 H+ + NADH + 3-Butynoate in the cytosol. 3-Butyn-1-al:NAD+ oxidoreductase (EC 1.2.1.3), encoded by FZTC01000010_1_132 or FZTC01000010_1_88 or FZTC01000012_1_65 or FZTC01000014_1_61 or FZTC01000014_1_76 or FZTC01000015_1_42 or FZTC01000015_1_516 or FZTC01000017_1_115 or FZTC01000019_1_121 or FZTC01000019_1_164 or FZTC01000019_1_171 or FZTC01000019_1_464 or FZTC01000019_1_53 or FZTC01000019_1_787.

Genes: FZTC01000010_1_132, FZTC01000010_1_88, FZTC01000012_1_65, FZTC01000014_1_61, FZTC01000014_1_76, FZTC01000015_1_42, FZTC01000015_1_516, FZTC01000017_1_115, FZTC01000019_1_121, FZTC01000019_1_164, FZTC01000019_1_171, FZTC01000019_1_464, FZTC01000019_1_53, FZTC01000019_1_787, FZTC01000019_1_8, FZTC01000019_1_96, FZTC01000021_1_63, FZTC01000022_1_210, FZTC01000014_1_68, FZTC01000019_1_443